# Cardiolipin Biosynthesis CL(13:0/a-17:0/20:0/i-22:0) (SMP0624092)

Organism: Rattus norvegicus
Category: Metabolite Pathway / Metabolic
Propagated by homology from SMP0196800

## Summary
Cardiolipin (CL) is an important component of the inner mitochondrial membrane where it constitutes about 20% of the total lipid composition. It is essential for the optimal function of numerous enzymes that are involved in mitochondrial energy metabolism (Wikipedia). Cardiolipin biosynthesis occurs mainly in the mitochondria, but there also exists an alternative synthesis route for CDP-diacylglycerol that takes place in the endoplasmic reticulum. This second route may supplement this pathway. All membrane-localized enzymes are coloured dark green in the image. First, dihydroxyacetone phosphate (or glycerone phosphate) from glycolysis is used by the cytosolic enzyme glycerol-3-phosphate dehydrogenase [NAD(+)] to synthesize sn-glycerol 3-phosphate. Second, the mitochondrial outer membrane enzyme glycerol-3-phosphate acyltransferase esterifies an acyl-group to the sn-1 position of sn-glycerol 3-phosphate to form 1-acyl-sn-glycerol 3-phosphate (lysophosphatidic acid or LPA). Third, the enzyme 1-acyl-sn-glycerol-3-phosphate acyltransferase converts LPA into phosphatidic acid (PA or 1,2-diacyl-sn-glycerol 3-phosphate) by esterifying an acyl-group to the sn-2 position of the glycerol backbone. PA is then transferred to the inner mitochondrial membrane to continue cardiolipin synthesis. Fourth, magnesium-dependent phosphatidate cytidylyltransferase catalyzes the conversion of PA into CDP-diacylglycerol. Fifth, CDP-diacylglycerol--glycerol-3-phosphate 3-phosphatidyltransferase synthesizes phosphatidylglycerophosphate (PGP). Sixth, phosphatidylglycerophosphatase and protein-tyrosine phosphatase dephosphorylates PGP to form phosphatidylglycerol (PG). Last, cardiolipin synthase catalyzes the synthesis of cardiolipin by transferring a phosphatidyl group from a second CDP-diacylglycerol to PG. It requires a divalent metal cation cofactor.

## References
PMID 15057822, PMID 22673903, PMID 15489334, PMID 15632090